model_aferrooxidans_v4_clone (jcapels/boimmg): Nicotinate and nicotinamide metabolism
Organism: an organism or community that the file does not name
10 reactions and 5 genes.

1. ATP + Deamino-NAD+ + L-Glutamine + H2O => AMP + Diphosphate + NAD+ + L-Glutamate (R00257__cytop), EC 6.3.5.1
   H2O + ATP + Deamino-NAD+ + L-Glutamine → Diphosphate + L-Glutamate + AMP + NAD+  (inside)
   Genes: nadE [AFER_RS01275]
   KEGG R00257

2. 2,6-Dihydroxypseudooxynicotine <=> 2,6-Dihydroxy-N-methylmyosmine + H2O (R07947__cytop)
   2,6-Dihydroxypseudooxynicotine ⇌ H2O + 2,6-Dihydroxy-N-methylmyosmine  (inside)
   KEGG R07947

3. 2 2,3,6-Trihydroxypyridine + 2 Oxygen <=> Blue pigment + 2 Hydrogen peroxide (R07948__cytop)
   2 Oxygen + 2 2,3,6-Trihydroxypyridine ⇌ Blue pigment + 2 Hydrogen peroxide  (inside)
   KEGG R07948

4. 5-(N-Methyl-4,5-dihydro-1H-pyrrol-2-yl)pyridin-2-ol + H2O <=> 6-Hydroxypseudooxynicotine (R11049__cytop), EC 1.5.3.5, 1.5.3.6
   H2O + 5-(N-Methyl-4,5-dihydro-1H-pyrrol-2-yl)pyridin-2-ol ⇌ 6-Hydroxypseudooxynicotine  (inside)
   KEGG R11049

5. N-Methylmyosmine + H2O <=> Pseudooxynicotine (R11176__cytop)
   H2O + N-Methylmyosmine ⇌ Pseudooxynicotine  (inside)
   KEGG R11176

6. Succinate semialdehyde + NADP+ + H2O => Succinate + NADPH + H+ (R00714__cytop), EC 1.2.1.79, 1.2.1.16
   H2O + NADP+ + Succinate semialdehyde → H+ + Succinate + NADPH  (inside)
   Genes: AFER_RS06185
   KEGG R00714

7. ATP + NAD+ <=> ADP + NADP+ (R00104__cytop), EC 2.7.1.23
   ATP + NAD+ ⇌ ADP + NADP+  (inside)
   Genes: nadK [AFER_RS05820]
   KEGG R00104

8. ATP + Deamino-NAD+ + Ammonia => AMP + Diphosphate + NAD+ (R00189__cytop), EC 6.3.5.1, 6.3.1.5
   Ammonia + ATP + Deamino-NAD+ → Diphosphate + AMP + NAD+  (inside)
   Genes: nadE [AFER_RS01275]
   KEGG R00189

9. Quinolinate + 5-Phospho-alpha-D-ribose 1-diphosphate => Nicotinate D-ribonucleotide + Diphosphate + CO2 (R03348__cytop), EC 2.4.2.19
   Quinolinate + 5-Phospho-alpha-D-ribose 1-diphosphate → Diphosphate + Nicotinate D-ribonucleotide + CO2  (inside)
   Genes: AFER_RS04930
   KEGG R03348

10. Nicotinate D-ribonucleotide + Diphosphate + ADP + Orthophosphate <=> Nicotinate + 5-Phospho-alpha-D-ribose 1-diphosphate + ATP + H2O + H+ (R01724__cytop), EC 6.3.4.21
   Diphosphate + ADP + Orthophosphate + Nicotinate D-ribonucleotide ⇌ H2O + Nicotinate + H+ + ATP + 5-Phospho-alpha-D-ribose 1-diphosphate  (inside)
   Genes: AFER_RS08080
   KEGG R01724

Genes: nadE, AFER_RS04930, AFER_RS06185, nadK, AFER_RS08080